One subsystem of AGORA2 Escherichia coli KTE20, a genome-scale metabolic model of Escherichia coli KTE20, version 2.01: 6 reactions and 8 genes.

1. Carnityl-CoA dehydratse, EC 4.2.1.149
   L-Carnitinyl-CoA <=> crotonobetainyl-CoA + H2O  (cytosol)
   Genes: WE7_RS25170 or WP_001520451.1

2. 2,3-dihydroxybenzoate adenylate synthase, EC 2.7.7.58
   2,3-Dihydroxybenzoate + ATP + H+ => (2,3-Dihydroxybenzoyl)adenylate + Diphosphate  (cytosol)
   Genes: WE7_RS07875

3. Protein arginine iminohydrolase
   L-Arginyl-Protein + H2O + H+ <=> Ammonium + Protein L-citrulline  (cytosol)
   Genes: WE7_RS22670

4. NADPH protein-disulfide oxidoreductase
   NADP+ + Protein dithiol <=> H+ + NADPH + Protein disulfide  (cytosol)
   Genes: WE7_RS08915

5. triphosphoribosyl-dephospho-CoA synthase
   ATP + Dephospho-CoA + H+ <=> Adenine + 2-(5-triphosphoribosyl)-3-dephospho-CoA  (cytosol)
   Genes: WP_001295473.1 or WE7_RS18545

6. Peptide-methionine thioredoxin-disulfide S-oxidoreductase
   H2O + Peptide-L-methionine + Oxidized thioredoxin <=> Peptide-L-methionine (R)-S-oxide + Reduced thioredoxin  (cytosol)
   Genes: WE7_RS00465

Genes: WE7_RS25170, WP_001520451.1, WE7_RS07875, WE7_RS22670, WE7_RS08915, WP_001295473.1, WE7_RS18545, WE7_RS00465

Subsystem: Others